Glycolysis/Gluconeogenesis in Synechocystis sp. PCC 6803
Subsystem of Synechocystis sp. PCC 6803 (matthiaskoenig/cy3sbml), a genome-scale metabolic model of Synechocystis sp. PCC 6803. It holds 28 reactions and 23 genes.

reaction | equation | compartment | EC | gene rule | PMID
HEX1: Hexokinase (D-glucose:ATP) | ATP + D-Glucose => ADP + D-Glucose 6-phosphate + H+ | cytosol | 2.7.1.1, 2.7.1.2 | glk | -
PGI: Glucose-6-phosphate isomerase | D-Glucose 6-phosphate <=> D-Fructose 6-phosphate | cytosol | 5.3.1.9 | pgi | -
PFK: Phosphofructokinase | ATP + D-Fructose 6-phosphate => ADP + D-Fructose 1,6-bisphosphate + H+ | cytosol | 2.7.1.11 | pfkA or pfkA | -
FBA: Fructose-bisphosphate aldolase | D-Fructose 1,6-bisphosphate <=> Dihydroxyacetone phosphate + Glyceraldehyde 3-phosphate | cytosol | 4.1.2.13 | fda or cbbA | -
FBA3: Sedoheptulose 1,7-bisphosphate D-glyceraldehyde-3-phosphate-lyase | Sedoheptulose 1,7-bisphosphate <=> Dihydroxyacetone phosphate + D-Erythrose 4-phosphate | cytosol | 4.1.2.-, 4.1.2.13 | fda or cbbA | -
TPI: Triose-phosphate isomerase | Dihydroxyacetone phosphate <=> Glyceraldehyde 3-phosphate | cytosol | 5.3.1.1 | tpi | -
GAPD: Glyceraldehyde-3-phosphate dehydrogenase | Glyceraldehyde 3-phosphate + NAD+ + Phosphate => 3-Phospho-D-glyceroyl phosphate + H+ + NADH | cytosol | 1.2.1.12, 1.2.1.59 | gap1 | -
DPGM: Diphosphoglyceromutase | 3-Phospho-D-glyceroyl phosphate <=> 2 3 Disphospho D glycerate + H+ | cytosol | 5.4.2.4 | yibO | -
PGK: Phosphoglycerate kinase | 3-Phospho-D-glycerate + ATP <=> 3-Phospho-D-glyceroyl phosphate + ADP | cytosol | 2.7.2.3 | pgk | -
FBP: Fructose-bisphosphatase | D-Fructose 1,6-bisphosphate + H2O => D-Fructose 6-phosphate + Phosphate | cytosol | 3.1.3.11 | fbp or glpX | -
G6PI3: Glucose 6 phosphate isomerase | Beta D glucose 6 phosphate <=> D-Fructose 6-phosphate | cytosol | 5.3.1.9 | pgi | -
PGMT: Phosphoglucomutase | D-Glucose 1-phosphate <=> D-Glucose 6-phosphate | cytosol | 5.4.2.2, 5.4.2.5, 5.4.2.8 | pgm or sll1758 | -
GLUK_syn: Glucokinase | ATP + D-Glucose => ADP + Beta D glucose 6 phosphate + H+ | cytosol | 2.7.1.2 | glk | -
ALCD2y: Alcohol dehydrogenase (ethanol, NADP) | Ethanol + NADP+ <=> Acetaldehyde + H+ + NADPH | cytosol | 1.1.1.2, 1.1.1.71 | slr0942 | -
ALDD2x: Aldehyde dehydrogenase (acetaldehyde, NAD) | Acetaldehyde + H2O + NAD+ <=> Acetate + 2 H+ + NADH | cytosol | 1.2.1.3, 1.2.1.5 | slr0091 | -
ACS: Acetyl-CoA synthetase | Acetate + ATP + CoA => Acetyl-CoA + AMP + Diphosphate | cytosol | 6.2.1.1 | acs | -
PDHbr: Pyruvate dehydrogenase (dihydrolipoamide) reversible | S-Acetyldihydrolipoamide + CoA <=> Acetyl-CoA + Dihydrolipoamide | cytosol | 2.3.1.12, 2.3.1.168 | odhB | -
PDHcr: Pyruvate dehydrogenase (dihydrolipoamide dehydrogenase) reversible | Dihydrolipoamide + NAD+ <=> H+ + Lipoamide + NADH | cytosol | 1.8.1.-, 1.8.1.4 | phdD | -
PDHa: Pyruvate dehydrogenase (lipoamide) | H+ + Lipoamide + Pyruvate => S-Acetyldihydrolipoamide + CO2 | cytosol | 1.2.4.1 | pdhB | -
ENO: Enolase | D-Glycerate 2-phosphate <=> H2O + Phosphoenolpyruvate | cytosol | 4.2.1.11 | eno | -
PYK: Pyruvate kinase | ADP + H+ + Phosphoenolpyruvate => ATP + Pyruvate | cytosol | 2.7.1.40 | pykF or pykF | -
PYK2: Pyruvate kinase(2) | H+ + Phosphoenolpyruvate + UDP => Pyruvate + UTP | cytosol | 2.7.1.40 | pykF or pykF | -
PYK3: Pyruvate kinase(3) | GDP + H+ + Phosphoenolpyruvate => GTP + Pyruvate | cytosol | 2.7.1.40 | pykF or pykF | -
PYK4: Pyruvate kinase(4) | CDP + H+ + Phosphoenolpyruvate => CTP + Pyruvate | cytosol | 2.7.1.40 | pykF or pykF | -
PYK5: Pyruvate kinase(5) | H+ + IDP + Phosphoenolpyruvate => ITP + Pyruvate | cytosol | 2.7.1.40 | pykF or pykF | -
PFK_2: Phosphofructokinase | ATP + D-Tagatose 6-phosphate => ADP + H+ + D-Tagatose 1,6-biphosphate | cytosol | 2.7.1.11, 2.7.1.144, 2.7.1.56 | pfkA | -
PGM: Phosphoglycerate mutase | D-Glycerate 2-phosphate <=> 3-Phospho-D-glycerate | cytosol | 5.4.2.1, 5.4.2.11, 5.4.2.12 | yibO or gpmB or ntcB | -
PFK_3: Phosphofructokinase (s7p) | ATP + Sedoheptulose 7-phosphate => ADP + H+ + Sedoheptulose 1,7-bisphosphate | cytosol | 2.7.1.-, 2.7.1.11 | pfkA | -

Genes: glk, acs, slr0942, slr0091, yibO, eno, fda, cbbA, fbp, glpX, gap1, pdhB, odhB, phdD, pfkA, pgi, pgk, gpmB, ntcB, pgm, sll1758, pykF, tpi